A KEGG organism pathway
Organism: Monopterus albus (swamp eel) (Eukaryotes > Animals > Fishes > other Teleostei) (part 13 of 13)
Derived from the reference map by orthology, which does not show that the pathway is active here.

## Further reactions
  L-Selenocystathionine <=> Selenohomocysteine. L-Selenocystathionine + H2O <=> Selenohomocysteine + Ammonia + Pyruvate (R04941, EC 4.4.1.13). Catalysed by kynurenine---oxoglutarate transaminase / cysteine-S-conjugate beta-lyase / glutamine---phenylpyruvate transaminase: kyat3, kyat1.
  Selenohomocysteine <=> L-Selenomethionine. Selenohomocysteine + 5-Methyltetrahydropteroyltri-L-glutamate <=> L-Selenomethionine + Tetrahydropteroyltri-L-glutamate (R09365, EC 2.1.1.13). Catalysed by 5-methyltetrahydrofolate--homocysteine methyltransferase: mtr.
  L-Selenomethionine <=> Methaneselenol. L-Selenomethionine + H2O <=> Methaneselenol + Ammonia + 2-Oxobutanoate (R04770, EC 4.4.1.1). Catalysed by cystathionine gamma-lyase: cth.
  L-Selenomethionine <=> Selenomethionyl-tRNA(Met). ATP + L-Selenomethionine + tRNA(Met) <=> AMP + Diphosphate + Selenomethionyl-tRNA(Met) (R04773, EC 6.1.1.10). Catalysed by methionyl-tRNA synthetase: mars2 (109956077), mars1 (109967344).
  D-Urobilinogen <=> Bilirubin beta-diglucuronide. Bilirubin beta-diglucuronide + 2 H2O + 3 Reduced acceptor <=> D-Urobilinogen + 2 D-Glucuronate + 3 Acceptor (R04979, EC 3.2.1.31). Catalysed by beta-glucuronidase: gusb.
  GA1 <=> GA2. GA1 + H2O <=> GA2 + D-Galactose (R05112, EC 3.2.1.23). Catalysed by beta-galactosidase: glb1.
  GA2 <=> Lactosylceramide. GA2 + H2O <=> Lactosylceramide + N-Acetyl-D-galactosamine (R03492, EC 3.2.1.52). Catalysed by hexosaminidase: hexb.
  trans-3-Chloroacrylic acid <=> trans-3-Chloroallyl aldehyde. trans-3-Chloroallyl aldehyde + H2O <=> trans-3-Chloroacrylic acid + 2 H+ (R05237, EC 1.2.1.3). Catalysed by aldehyde dehydrogenase (NAD+): aldh16a1, 109957383, aldh3a2b, aldh2.
  trans-3-Chloroallyl aldehyde <=> trans-3-Chloro-2-propene-1-ol. trans-3-Chloro-2-propene-1-ol + NAD+ <=> trans-3-Chloroallyl aldehyde + NADH + H+ (R05233, EC 1.1.1.1). Catalysed by S-(hydroxymethyl)glutathione dehydrogenase / alcohol dehydrogenase: 109952670, 109953923, 109964300, 109964312, 109964984, 109964985.
  cis-3-Chloroacrylic acid <=> cis-3-Chloroallyl aldehyde. cis-3-Chloroallyl aldehyde + H2O <=> cis-3-Chloroacrylic acid + 2 H+ (R05238, EC 1.2.1.3). Catalysed by aldehyde dehydrogenase (NAD+): aldh16a1, 109957383, aldh3a2b, aldh2.
  cis-3-Chloroallyl aldehyde <=> cis-3-Chloro-2-propene-1-ol. cis-3-Chloro-2-propene-1-ol + NAD+ <=> cis-3-Chloroallyl aldehyde + NADH + H+ (R05234, EC 1.1.1.1). Catalysed by S-(hydroxymethyl)glutathione dehydrogenase / alcohol dehydrogenase: 109952670, 109953923, 109964300, 109964312, 109964984, 109964985.
  Chloroacetic acid <=> Chloroacetaldehyde. Chloroacetaldehyde + NAD+ + H2O <=> Chloroacetic acid + NADH + H+ (R05286, EC 1.2.1.3). Catalysed by aldehyde dehydrogenase (NAD+): aldh16a1, 109957383, aldh3a2b, aldh2.
  cis-2-Chloro-4-carboxymethylenebut-2-en-1,4-olide <=> 2-Chloromaleylacetate. cis-2-Chloro-4-carboxymethylenebut-2-en-1,4-olide + H2O <=> 2-Chloromaleylacetate (R05511, EC 3.1.1.45). Catalysed by carboxymethylenebutenolidase: cmbl.
  Reduced riboflavin <=> Riboflavin. Reduced riboflavin + NADP+ <=> Riboflavin + NADPH + H+ (R05707, EC 1.5.1.30). Catalysed by biliverdin reductase / flavin reductase: blvrb.
  1-Phosphatidyl-1D-myo-inositol 3,5-bisphosphate <=> 1-Phosphatidyl-1D-myo-inositol 3-phosphate. ATP + 1-Phosphatidyl-1D-myo-inositol 3-phosphate <=> ADP + 1-Phosphatidyl-1D-myo-inositol 3,5-bisphosphate (R05802, EC 2.7.1.150). Catalysed by 1-phosphatidylinositol-3-phosphate 5-kinase: pikfyve (109971642).
  Sialyl-Tn antigen <=> Tn antigen. CMP-N-acetylneuraminate + Tn antigen <=> CMP + Sialyl-Tn antigen (R05911, EC 2.4.3.3). Catalysed by alpha-N-acetylgalactosaminide alpha-2,6-sialyltransferase (sialyltransferase 7A): 109953680.
  GT1aalpha <=> GD1a. CMP-N-acetylneuraminate + GD1a <=> CMP + GT1aalpha (R05945). Catalysed by N-acetylgalactosaminide alpha-2,6-sialyltransferase (sialyltransferase 7F): st6galnac6 (109971337).
  GQ1balpha <=> GT1b. CMP-N-acetylneuraminate + GT1b <=> CMP + GQ1balpha (R05951). Catalysed by N-acetylgalactosaminide alpha-2,6-sialyltransferase (sialyltransferase 7F): st6galnac6.
  GD1a <=> GM1b. CMP-N-acetylneuraminate + GM1b <=> CMP + GD1a (R05959, EC 2.4.3.7). Catalysed by N-acetylgalactosaminide alpha-2,6-sialyltransferase (sialyltransferase 7C): st6galnac3; N-acetylgalactosaminide alpha-2,6-sialyltransferase (sialyltransferase 7D): st6galnac4; N-acetylgalactosaminide alpha-2,6-sialyltransferase (sialyltransferase 7E): st6galnac5a (109955310), st6galnac5b (109964068); N-acetylgalactosaminide alpha-2,6-sialyltransferase (sialyltransferase 7F): st6galnac6.
  Forssman antigen <=> Globoside. UDP-N-acetyl-D-galactosamine + Globoside <=> UDP + Forssman antigen (R05965, EC 2.4.1.88). Catalysed by globoside alpha-N-acetylgalactosaminyltransferase: 109956078, 109972655.
  Forssman antigen <=> Globoside. H2O + Forssman antigen <=> N-Acetyl-D-galactosamine + Globoside (R05966, EC 3.2.1.49). Catalysed by alpha-N-acetylgalactosaminidase: 109973040, 109973819.
  Sialyl-3-paragloboside <=> IV3NeuAc,III3Fuc-nLc4Cer. GDP-L-fucose + Sialyl-3-paragloboside <=> GDP + IV3NeuAc,III3Fuc-nLc4Cer (R06075, EC 2.4.1.-). Catalysed by galactoside alpha-1,3-fucosyltransferase 4: 109974325.
  L-Allothreonine <=> Glycine. L-Allothreonine <=> Glycine + Acetaldehyde (R06171, EC 4.1.2.48). Catalysed by threonine aldolase: tha1.
  20-HETE <=> Arachidonate. Arachidonate + [Reduced NADPH---hemoprotein reductase] + Oxygen <=> 20-HETE + [Oxidized NADPH---hemoprotein reductase] + H2O (R07041, EC 1.14.14.80). Catalysed by long-chain fatty acid omega-monooxygenase: cyp2u1 (109955577).
  15(S)-HPETE <=> Arachidonate. Arachidonate + Oxygen <=> 15(S)-HPETE (R01593, EC 1.13.11.33). Catalysed by arachidonate 15-lipoxygenase (second type) / 8-lipoxygenase (S-type): 109952244.
  15(S)-HPETE <=> (15S)-15-Hydroxy-5,8,11-cis-13-trans-eicosatetraenoate. 2 Glutathione + 15(S)-HPETE <=> Glutathione disulfide + (15S)-15-Hydroxy-5,8,11-cis-13-trans-eicosatetraenoate + H2O (R07035, EC 1.11.1.12). Catalysed by phospholipid-hydroperoxide glutathione peroxidase: gpx4a, 109969232.
  19(S)-HETE <=> Arachidonate. Arachidonate + [Reduced NADPH---hemoprotein reductase] + Oxygen <=> 19(S)-HETE + [Oxidized NADPH---hemoprotein reductase] + H2O (R07046, EC 1.14.14.80). Catalysed by long-chain fatty acid omega-monooxygenase: cyp2u1.
  9(10)-EpOME <=> Linoleate. Linoleate + Oxygen + NADPH + H+ <=> 9(10)-EpOME + NADP+ + H2O (R07055, EC 1.14.14.1). Catalysed by cytochrome P450 family 3 subfamily A: cyp3a65.
  12(13)-EpOME <=> Linoleate. Linoleate + Oxygen + NADPH + H+ <=> 12(13)-EpOME + NADP+ + H2O (R07056, EC 1.14.14.1). Catalysed by cytochrome P450 family 3 subfamily A: cyp3a65.
  1-(1-Alkenyl)-sn-glycero-3-phosphoethanolamine <=> O-1-Alk-1-enyl-2-acyl-sn-glycero-3-phosphoethanolamine. O-1-Alk-1-enyl-2-acyl-sn-glycero-3-phosphoethanolamine + H2O <=> 1-(1-Alkenyl)-sn-glycero-3-phosphoethanolamine + Carboxylate (R07379, EC 3.1.1.4). Catalysed by secretory phospholipase A2: pla2g3, 109953898, 109954844, 109954845, 109954895, pla2g12a, 109956811, pla2g12b, 109960795, pla2g10, proca1; phospholipase B1, membrane-associated: 109962371, plb1; cytosolic phospholipase A2: pla2g4ab, 109973708; calcium-independent phospholipase A2: pla2g6; HRAS-like suppressor 3: 109954162, 109962456.
  1-(1-Alkenyl)-sn-glycero-3-phosphoethanolamine <=> 1-(1-Alkenyl)-sn-glycerol. 1-(1-Alkenyl)-sn-glycero-3-phosphoethanolamine + H2O <=> 1-(1-Alkenyl)-sn-glycerol + Ethanolamine phosphate (R07380, EC 3.1.4.-). Catalysed by ectonucleotide pyrophosphatase/phosphodiesterase family member 6: enpp6 (109966446).
  1-(1-Alkenyl)-sn-glycero-3-phosphoethanolamine <=> 1-(1-Alkenyl)-sn-glycero-3-phosphate. 1-(1-Alkenyl)-sn-glycero-3-phosphoethanolamine + H2O <=> 1-(1-Alkenyl)-sn-glycero-3-phosphate + Ethanolamine (R07388, EC 3.1.4.39). Catalysed by ectonucleotide pyrophosphatase/phosphodiesterase family member 2: enpp2 (109963861), 109973198; lysophospholipase D: gdpd3a (109958889), gdpd1 (109970553).
  4-Fluoromuconolactone <=> 2-Maleylacetate. 4-Fluoromuconolactone + H2O <=> 2-Maleylacetate + Hydrofluoric acid (R08121, EC 3.1.1.45). Catalysed by carboxymethylenebutenolidase: cmbl.
  9-cis-Retinol <=> 9-cis-Retinal. 9-cis-Retinol + NAD+ <=> 9-cis-Retinal + NADH + H+ (R08382, EC 1.1.1.315). Catalysed by 11-cis-retinol dehydrogenase / 3alpha-hydroxysteroid dehydrogenase: rdh5.
  9-cis-Retinal <=> 9-cis-Retinoic acid. 9-cis-Retinal + Oxygen + H2O <=> 9-cis-Retinoic acid + Hydrogen peroxide (R08384, EC 1.2.3.1). Catalysed by aldehyde oxidase: aox6.
  9-cis-Retinal <=> 9-cis-Retinoic acid. 9-cis-Retinal + NAD+ + H2O <=> 9-cis-Retinoic acid + NADH + H+ (R08385, EC 1.2.1.36). Catalysed by retinal dehydrogenase: aldh1a2, aldh1a3.
  9-cis-Retinol <=> 9-cis-Retinal. 9-cis-Retinol + NADP+ <=> 9-cis-Retinal + NADPH + H+ (R08383, EC 1.1.1.-). Catalysed by dehydrogenase/reductase SDR family member 4: dhrs4; retinol dehydrogenase 12: rdh12l, 109963732, 109971581, rdh12.
  Allopregnanolone <=> 5alpha-Pregnane-3alpha,17alpha-diol-20-one. Allopregnanolone + [Reduced NADPH---hemoprotein reductase] + Oxygen <=> 5alpha-Pregnane-3alpha,17alpha-diol-20-one + [Oxidized NADPH---hemoprotein reductase] + H2O (R13213, EC 1.14.14.19). Catalysed by steroid 17alpha-monooxygenase / 17alpha-hydroxyprogesterone deacetylase: 109972947, cyp17a1.
  N-Acetyl-D-galactosamine <=> N-Acetyl-alpha-D-galactosamine 1-phosphate. N-Acetyl-D-galactosamine + ATP <=> N-Acetyl-alpha-D-galactosamine 1-phosphate + ADP (R08967, EC 2.7.1.157). Catalysed by N-acetylgalactosamine kinase: galk2 (109972807).
  Links Long-chain acyl-CoA and CoA. Long-chain acyl-CoA + H2O <=> Long-chain fatty acid + CoA (R09450, EC 3.1.2.2). Catalysed by acyl-coenzyme A thioesterase 1/2/4: 109956405, 109956409, 109974484, 109974485, 109974498; acyl-coenzyme A thioesterase THEM4: them4 (109964143); acyl-coenzyme A thioesterase 7: acot7; acyl-coenzyme A thioesterase MBLAC2: mblac2 (109956856).
  FADH2 <=> FAD. FAD + NADPH + H+ <=> FADH2 + NADP+ (R09520, EC 1.5.1.30). Catalysed by biliverdin reductase / flavin reductase: blvrb.
  Phosphatidylinositol-3,4,5-trisphosphate <=> 1-Phosphatidyl-1D-myo-inositol 3,4-bisphosphate. Phosphatidylinositol-3,4,5-trisphosphate + H2O <=> 1-Phosphatidyl-1D-myo-inositol 3,4-bisphosphate + Orthophosphate (R09827, EC 3.1.3.36, 3.1.3.86). Catalysed by inositol polyphosphate 5-phosphatase INPP5B/F: inpp5b, ocrl; phosphatidylinositol-3,4,5-trisphosphate 5-phosphatase 1: inpp5d (109965768); phosphatidylinositol-3,4,5-trisphosphate 5-phosphatase 2: inppl1b (109957514), inppl1a (109970550); inositol polyphosphate 5-phosphatase INPP5E: inpp5e; synaptojanin: synj1.
  Leukotriene C4 <=> Leukotriene D4. Leukotriene C4 + H2O <=> Leukotriene D4 + L-Glutamate (R09875, EC 3.4.19.14). Catalysed by gamma-glutamyltranspeptidase / glutathione hydrolase / leukotriene-C4 hydrolase: ggt1b, ggt5b, ggt1a.
  2,3-Epoxymenaquinone <=> Menaquinol. 2,3-Epoxymenaquinone + Gla protein + H2O <=> Menaquinol + Gla protein precursor + CO2 + Oxygen (R09991, EC 4.1.1.90). Catalysed by vitamin K-dependent gamma-carboxylase: ggcx.
  2,3-Epoxymenaquinone <=> Menaquinone. 2,3-Epoxymenaquinone + Dithiothreitol <=> Menaquinone + Oxidized dithiothreitol + H2O (R09992, EC 1.17.4.4). Catalysed by vitamin-K-epoxide reductase (warfarin-sensitive): vkorc1l1, vkorc1.
  Linamarin <=> Acetone cyanohydrin. Linamarin + H2O <=> Acetone cyanohydrin + beta-D-Glucose (R10040, EC 3.2.1.21). Catalysed by beta-glucosidase: gba3.
  N-Acetylaspartylglutamate <=> N-Acetyl-L-aspartate. ATP + N-Acetyl-L-aspartate + L-Glutamate <=> ADP + Orthophosphate + N-Acetylaspartylglutamate (R10678, EC 6.3.2.41). Catalysed by beta-citrylglutamate/N-acetylaspartylglutamate synthase: rimkla.
  Very-long-chain (3R)-3-hydroxyacyl-CoA <=> Very-long-chain 3-oxoacyl-CoA. Very-long-chain (3R)-3-hydroxyacyl-CoA + NADP+ <=> Very-long-chain 3-oxoacyl-CoA + NADPH + H+ (R10826, EC 1.1.1.330). Catalysed by 17beta-estradiol 17-dehydrogenase / very-long-chain 3-oxoacyl-CoA reductase: hsd20b2, hsd17b12b, hsd17b12a.
  Very-long-chain (3R)-3-hydroxyacyl-CoA <=> Very-long-chain trans-2,3-dehydroacyl-CoA. Very-long-chain (3R)-3-hydroxyacyl-CoA <=> Very-long-chain trans-2,3-dehydroacyl-CoA + H2O (R10827, EC 4.2.1.134). Catalysed by very-long-chain (3R)-3-hydroxyacyl-CoA dehydratase: hacd1 (109951754), hacd4 (109957257), hacd3 (109971234), hacd2 (109974036), 109974792.
  1-Phosphatidyl-1D-myo-inositol 3,5-bisphosphate <=> 1-Phosphatidyl-1D-myo-inositol 5-phosphate. 1-Phosphatidyl-1D-myo-inositol 3,5-bisphosphate + H2O <=> 1-Phosphatidyl-1D-myo-inositol 5-phosphate + Orthophosphate (R10928, EC 3.1.3.95). Catalysed by myotubularin: mtm1; myotubularin-related protein 1/2: mtmr1a (109957224), mtmr2 (109959481); myotubularin-related protein 3/4: mtmr3 (109959668), mtmr4 (109960439); myotubularin-related protein 6/7/8: mtmr7b (109952110), mtmr7a (109957493), mtmr6 (109963707); myotubularin-related protein 14: mtmr14 (109960052).
  1-Phosphatidyl-1D-myo-inositol 5-phosphate <=> 1-Phosphatidyl-D-myo-inositol 4,5-bisphosphate. ATP + 1-Phosphatidyl-1D-myo-inositol 5-phosphate <=> ADP + 1-Phosphatidyl-D-myo-inositol 4,5-bisphosphate (R05803, EC 2.7.1.149). Catalysed by 1-phosphatidylinositol-5-phosphate 4-kinase: pip4k2ca (109952585), pip4k2cb (109956146), pip4k2b (109956804), pip4k2aa (109965556).
  (S)-2-Aminobutanoate <=> 2-Oxobutanoate. (S)-2-Aminobutanoate + 2-Oxoglutarate <=> 2-Oxobutanoate + L-Glutamate (R10991, EC 2.6.1.42). Catalysed by branched-chain amino acid aminotransferase: bcat2.
  (S)-2-Aminobutanoate <=> 2-Oxobutanoate. L-Alanine + 2-Oxobutanoate <=> Pyruvate + (S)-2-Aminobutanoate (R10992, EC 2.6.1.44). Catalysed by alanine-glyoxylate transaminase / (R)-3-amino-2-methylpropionate-pyruvate transaminase: agxt2.
  (S)-2-Aminobutanoate <=> gamma-L-Glutamyl-L-2-aminobutyrate. ATP + L-Glutamate + (S)-2-Aminobutanoate <=> ADP + Orthophosphate + gamma-L-Glutamyl-L-2-aminobutyrate (R10993, EC 6.3.2.2). Catalysed by glutamate---cysteine ligase catalytic subunit: gclc; glutamate---cysteine ligase regulatory subunit: gclm.
  gamma-L-Glutamyl-L-2-aminobutyrate <=> Ophthalmate. ATP + gamma-L-Glutamyl-L-2-aminobutyrate + Glycine <=> ADP + Orthophosphate + Ophthalmate (R10994, EC 6.3.2.3). Catalysed by glutathione synthase: gss.
  1-Phosphatidyl-1D-myo-inositol 3,5-bisphosphate <=> 1-Phosphatidyl-1D-myo-inositol 3-phosphate. 1-Phosphatidyl-1D-myo-inositol 3,5-bisphosphate + H2O <=> 1-Phosphatidyl-1D-myo-inositol 3-phosphate + Orthophosphate (R12124, EC 3.1.3.-). Catalysed by phosphatidylinositol 3,5-bisphosphate 5-phosphatase: fig4a (109954226).
  Polyprenol <=> Dolichol. Dolichol + NADP+ <=> Polyprenol + NADPH + H+ (R12299, EC 1.3.1.94). Catalysed by 3-oxo-5-alpha-steroid 4-dehydrogenase 3 / polyprenol reductase: srd5a3.
  Dolichol <=> Dolichyl phosphate. CTP + Dolichol <=> CDP + Dolichyl phosphate (R01018, EC 2.7.1.108). Catalysed by dolichol kinase: dolk (109972299).
  Dolichol <=> Dolichal. Dolichol + NADP+ <=> Dolichal + NADPH + H+ (R13403, EC 1.1.1.441). Catalysed by polyprenol dehydrogenase [NAD(P)H]: 109964377, 109973584.
  Dolichal <=> ditrans,polycis-Polyprenal. Dolichal + NADP+ <=> ditrans,polycis-Polyprenal + NADPH + H+ (R13444, EC 1.3.1.94). Catalysed by 3-oxo-5-alpha-steroid 4-dehydrogenase 3 / polyprenol reductase: srd5a3.
  C22972 <=> C22966 + Hexadecanoic acid. C22972 + H2O <=> C22966 + Hexadecanoic acid (R12687, EC 3.-.-.-). Catalysed by GPI inositol-deacylase: pgap1.
  C22966 <=> C22967. C22966 + H2O <=> C22967 + Unsaturated fatty acid (R13395, EC 3.1.1.-). Catalysed by post-GPI attachment to proteins factor 3: pgap3.
  Daidzin <=> Daidzein. Daidzin + H2O <=> Daidzein + beta-D-Glucose (R13051, EC 3.2.1.21). Catalysed by beta-glucosidase: gba3.
  5alpha-Pregnane-3,20-dione <=> 5alpha-Pregnan-17alpha-ol-3,20-dione. 5alpha-Pregnane-3,20-dione + [Reduced NADPH---hemoprotein reductase] + Oxygen <=> 5alpha-Pregnan-17alpha-ol-3,20-dione + [Oxidized NADPH---hemoprotein reductase] + H2O (R13212, EC 1.14.14.19). Catalysed by steroid 17alpha-monooxygenase / 17alpha-hydroxyprogesterone deacetylase: 109972947, cyp17a1.
  (GlcN)1 (Man)3 (EtN)2 (P)2 (protein)1 (Ino-P)1 <=> (GalNAc)1 (GlcN)1 (Man)3 (EtN)2 (P)2 (protein)1 (Ino-P)1. UDP-N-acetyl-D-galactosamine + G13046 <=> UDP + G13350 (R13390). Catalysed by post-GPI attachment to proteins factor 4: pgap4 (109952744).
  (GalNAc)1 (GlcN)1 (Man)3 (EtN)2 (P)2 (protein)1 (Ino-P)1 <=> (Gal)1 (GalNAc)1 (GlcN)1 (Man)3 (EtN)2 (P)2 (protein)1 (Ino-P)1. UDP-D-galactose + G13350 <=> UDP + G13351 (R13391, EC 2.4.1.62). Catalysed by ganglioside galactosyltransferase: b3galt4.
  Polyprenol <=> ditrans,polycis-Polyprenal. Polyprenol + NAD+ <=> ditrans,polycis-Polyprenal + NADH + H+ (R13402, EC 1.1.1.441). Catalysed by polyprenol dehydrogenase [NAD(P)H]: 109964377, 109973584.
  21-Deoxycortisol <=> 11beta-Hydroxyandrost-4-ene-3,17-dione. 21-Deoxycortisol + [Reduced NADPH---hemoprotein reductase] + Oxygen <=> 11beta-Hydroxyandrost-4-ene-3,17-dione + Acetate + [Oxidized NADPH---hemoprotein reductase] + H2O (R13460, EC 1.14.14.32). Catalysed by steroid 17alpha-monooxygenase / 17alpha-hydroxyprogesterone deacetylase: 109972947, cyp17a1.
  Acyl-[acyl-carrier protein] + Malonyl-[acyl-carrier protein] <=> 3-Oxoacyl-[acyl-carrier protein] + CO2 + Acyl-carrier protein (R02768, EC 2.3.1.179). Catalysed by 3-oxoacyl-[acyl-carrier-protein] synthase II: oxsm.

## Other genes on the map
  uqcrfs1 (109961859): cytochrome b-c1 complex subunit Rieske, mitochondrial [K00411; EC 7.1.1.8]
  CYTB (803941): cytochrome b [K00412]
  cyc1 (109974777): cytochrome c1, heme protein, mitochondrial isoform X1 [K00413]
  uqcrc2b (109969197): cytochrome b-c1 complex subunit 2, mitochondrial-like [K00415]
  uqcrc2a (109971545): cytochrome b-c1 complex subunit 2, mitochondrial-like [K00415]
  uqcrh (109964054): cytochrome b-c1 complex subunit 6, mitochondrial-like [K00416]
  109969336: cytochrome b-c1 complex subunit 6, mitochondrial-like [K00416]
  uqcrb (109963884): cytochrome b-c1 complex subunit 7 [K00417]
  uqcrq (109971178): cytochrome b-c1 complex subunit 8 [K00418]
  uqcr10 (109970824): cytochrome b-c1 complex subunit 9 [K00419]
  uqcr11 (109969339): cytochrome b-c1 complex subunit 10-like [K00420]
  scdb (109961932): uncharacterized protein LOC109961932 [K00507; EC 1.14.19.1]
  scd (109963008): acyl-CoA desaturase-like [K00507; EC 1.14.19.1]
  109960272: galactosylgalactosylxylosylprotein 3-beta-glucuronosyltransferase 1-like isoform X1 [K00735; EC 2.4.1.135]
  b3gat1b (109972862): LOW QUALITY PROTEIN: galactosylgalactosylxylosylprotein 3-beta-glucuronosyltransferase 1-like [K00735; EC 2.4.1.135]
  st6gal2a (109965389): beta-galactoside alpha-2,6-sialyltransferase 2 [K00779; EC 2.4.3.1]
  atp4a (109967366): potassium-transporting ATPase alpha chain 1 isoform X1 [K01542; EC 7.2.2.19]
  atp4b (109964254): potassium-transporting ATPase subunit beta [K01543; EC 7.2.2.19]
  glceb (109963362): D-glucuronyl C5-epimerase [K01793; EC 5.1.3.17]
  ATP8 (803930): ATP synthase F0 subunit 8 [K02125]
  ATP6 (803931): ATP synthase F0 subunit 6 [K02126]
  atp5pb (109971071): F-type H+-transporting ATPase subunit b [K02127]
  atp5mc1 (109964784): ATP synthase F(0) complex subunit C2, mitochondrial-like [K02128]
  atp5mf (109952668): F-type H+-transporting ATPase subunit f [K02130]
  atp5pf (109973233): F-type H+-transporting ATPase subunit 6 [K02131]
  atp5f1a (109956661): F-type H+-transporting ATPase subunit alpha [K02132]
  atp5f1b (109951471): ATP synthase subunit beta, mitochondrial [K02133; EC 7.1.2.2]
  atp5f1d (109966954): F-type H+-transporting ATPase subunit delta [K02134]
  atp5f1e (109971436): F-type H+-transporting ATPase subunit epsilon [K02135]
  atp5f1c (109967590): F-type H+-transporting ATPase subunit gamma [K02136]
  atp5po (109971174): F-type H+-transporting ATPase subunit O [K02137]
  atp5pd (109970703): F-type H+-transporting ATPase subunit d [K02138]
  atp5mg (109955352): F-type H+-transporting ATPase subunit g [K02140]
  atp5mg (109967041): F-type H+-transporting ATPase subunit g [K02140]
  atp6v1h (109955433): V-type H+-transporting ATPase subunit H [K02144]
  109959440: V-type proton ATPase catalytic subunit A-like [K02145; EC 7.1.2.2]
  atp6v1ab (109960156): V-type proton ATPase catalytic subunit A [K02145; EC 7.1.2.2]
  atp6v1b2b (109951178): V-type proton ATPase subunit B, brain isoform [K02147]
  109963928: V-type H+-transporting ATPase subunit C [K02148]
  atp6v1c2 (109964947): V-type H+-transporting ATPase subunit C [K02148]
  atp6v1c1a (109966661): V-type H+-transporting ATPase subunit C [K02148]
  atp6v1d (109962272): V-type H+-transporting ATPase subunit D [K02149]
  109959930: V-type proton ATPase subunit E 1-like isoform X1 [K02150]
  atp6v1f (109967738): V-type H+-transporting ATPase subunit F [K02151]
  atp6v1g1 (109973108): V-type H+-transporting ATPase subunit G [K02152]
  atp6v0e1 (109956788): V-type H+-transporting ATPase subunit e [K02153]
  109973887: V-type H+-transporting ATPase subunit e [K02153]
  atp6v0a2a (109963498): V-type proton ATPase 116 kDa subunit a-like isoform X1 [K02154]
  atp6v0ca (109958927): V-type H+-transporting ATPase 16kDa proteolipid subunit [K02155]
  atp6v0cb (109963567): V-type H+-transporting ATPase 16kDa proteolipid subunit [K02155]
  COX1 (803937): cytochrome c oxidase subunit I [K02256; EC 7.1.1.9]
  cox11 (109969652): cytochrome c oxidase assembly protein COX11, mitochondrial [K02258]
  cox17 (109951648): cytochrome c oxidase copper chaperone [K02260]
  COX2 (803940): cytochrome c oxidase subunit II [K02261]
  COX3 (803939): cytochrome c oxidase subunit III [K02262]
  cox4i1 (109965540): cytochrome c oxidase subunit 4 isoform 1, mitochondrial [K02263]
  cox4i2 (109974136): cytochrome c oxidase subunit 4 isoform 2, mitochondrial-like isoform X1 [K02263]
  cox5ab (109969944): cytochrome c oxidase subunit 5A, mitochondrial [K02264]
  cox5aa (109974104): cytochrome c oxidase subunit 5A, mitochondrial-like [K02264]
  109953136: cytochrome c oxidase subunit 5B, mitochondrial-like [K02265]
  109953137: cytochrome c oxidase subunit 5B, mitochondrial-like [K02265]
  cox5b2 (109960554): cytochrome c oxidase subunit 5B, mitochondrial-like [K02265]
  cox6a1 (109954847): cytochrome c oxidase subunit 6A, mitochondrial isoform X1 [K02266]
  cox6a2 (109963118): cytochrome c oxidase subunit 6A, mitochondrial-like [K02266]
  cox6b1 (109963550): cytochrome c oxidase subunit 6B1 [K02267]
  cox6b2 (109970203): cytochrome c oxidase subunit 6B1 [K02267]
  cox6c (109952608): cytochrome c oxidase subunit 6C-1 [K02268]
  cox7a2l (109962984): cytochrome c oxidase subunit 7A-related protein, mitochondrial [K02270]
  cox7a2b (109971302): cytochrome c oxidase subunit 7A2, mitochondrial [K02270]
  109973032: cytochrome c oxidase subunit 7A-related protein, mitochondrial-like [K02270]
  cox7a1 (109973272): cytochrome c oxidase subunit 7A2, mitochondrial-like [K02270]
  cox7b (109959258): cytochrome c oxidase subunit 7B, mitochondrial-like [K02271]
  cox7c (109956985): cytochrome c oxidase subunit 7C, mitochondrial [K02272]
  cox8a (109971983): cytochrome c oxidase subunit 8B, mitochondrial-like [K02273]
  fuom (109961056): fucose mutarotase [K02431; EC 5.1.3.29]
  gnpda2 (109959763): glucosamine-6-phosphate isomerase 2 [K02564; EC 3.5.99.6]
  gnpda1 (109971169): glucosamine-6-phosphate isomerase 1-like [K02564; EC 3.5.99.6]
  ndst1a (109973151): bifunctional heparan sulfate N-deacetylase/N-sulfotransferase 1-like [K02576; EC 3.5.1.-, 2.8.2.8]
  ndst2a (109964327): bifunctional heparan sulfate N-deacetylase/N-sulfotransferase 2 [K02577; EC 3.5.1.-, 2.8.2.8]
  ndst3 (109961398): bifunctional heparan sulfate N-deacetylase/N-sulfotransferase 4-like isoform X1 [K02579; EC 3.5.1.-, 2.8.2.8]
  slc33a1 (109960280): acetyl-coenzyme A transporter 1 [K03372; EC 2.3.1.-]
  109960281: acetyl-coenzyme A transporter 1-like isoform X1 [K03372; EC 2.3.1.-]
  atp6v0b (109955462): V-type H+-transporting ATPase 21kDa proteolipid subunit [K03661]
  atp6ap1a (109965275): V-type H+-transporting ATPase S1 subunit [K03662]
  109971001: V-type H+-transporting ATPase S1 subunit [K03662]
  ndufs4 (109956483): NADH dehydrogenase (ubiquinone) Fe-S protein 4 [K03937]
  ndufs5 (109970745): NADH dehydrogenase (ubiquinone) Fe-S protein 5 [K03938]
  ndufs6 (109971713): NADH dehydrogenase (ubiquinone) Fe-S protein 6 [K03939]
  ndufv3 (109963761): NADH dehydrogenase (ubiquinone) flavoprotein 3 [K03944]
  ndufa1 (109955818): NADH dehydrogenase (ubiquinone) 1 alpha subcomplex subunit 1 [K03945]
  ndufa2 (109955162): NADH dehydrogenase (ubiquinone) 1 alpha subcomplex subunit 2 [K03946]
  ndufa3 (109970211): NADH dehydrogenase (ubiquinone) 1 alpha subcomplex subunit 3 [K03947]
  ndufa6 (109974620): NADH dehydrogenase (ubiquinone) 1 alpha subcomplex subunit 6 [K03950]
  ndufa7 (109966881): NADH dehydrogenase (ubiquinone) 1 alpha subcomplex subunit 7 [K03951]
  ndufa8 (109963502): NADH dehydrogenase (ubiquinone) 1 alpha subcomplex subunit 8 [K03952]
  ndufa9a (109961814): NADH dehydrogenase (ubiquinone) 1 alpha subcomplex subunit 9 [K03953]
  ndufa10 (109969898): NADH dehydrogenase (ubiquinone) 1 alpha subcomplex subunit 10 [K03954]
  ndufab1b (109958917): NADH dehydrogenase (ubiquinone) 1 alpha/beta subcomplex 1, acyl-carrier protein [K03955]
  ndufa11 (109972218): NADH dehydrogenase (ubiquinone) 1 alpha subcomplex subunit 11 [K03956]
  ndufb1 (109962344): NADH dehydrogenase (ubiquinone) 1 beta subcomplex subunit 1 [K03957]
  ndufb2 (109969691): NADH dehydrogenase (ubiquinone) 1 beta subcomplex subunit 2 [K03958]
  ndufb3 (109954248): NADH dehydrogenase (ubiquinone) 1 beta subcomplex subunit 3 [K03959]
  ndufb4 (109965513): NADH dehydrogenase (ubiquinone) 1 beta subcomplex subunit 4 [K03960]
  ndufb5 (109958206): NADH dehydrogenase (ubiquinone) 1 beta subcomplex subunit 5 [K03961]
  ndufb6 (109961395): NADH dehydrogenase (ubiquinone) 1 beta subcomplex subunit 6 [K03962]
  ndufb7 (109952410): NADH dehydrogenase (ubiquinone) 1 beta subcomplex subunit 7 [K03963]
  ndufb8 (109963012): NADH dehydrogenase (ubiquinone) 1 beta subcomplex subunit 8 [K03964]
  ndufb9 (109953262): NADH dehydrogenase (ubiquinone) 1 beta subcomplex subunit 9 [K03965]
  ndufb10 (109969509): NADH dehydrogenase (ubiquinone) 1 beta subcomplex subunit 10 [K03966]
  ndufc1 (109966435): NADH dehydrogenase (ubiquinone) 1 subunit C1 [K03967]
  ndufc2 (109968480): NADH dehydrogenase (ubiquinone) 1 subunit C2 [K03968]
  gpaa1 (109957613): GPI-anchor transamidase subunit GAA1 [K05289]
  pigk (109955432): GPI-anchor transamidase subunit K [K05290]
  pigs (109959228): GPI-anchor transamidase subunit S [K05291]
  pigt (109969046): GPI-anchor transamidase subunit T [K05292]
  pigu (109952618): GPI-anchor transamidase subunit U [K05293]
  cycsb (109952284): cytochrome c [K08738]
  109954440: cytochrome c [K08738]
  109958102: cytochrome c [K08738]
  b4galnt3b (109967709): beta-1,4-N-acetylgalactosaminyltransferase 3-like [K09656; EC 2.4.1.244]
  b4galnt4a (109973574): LOW QUALITY PROTEIN: N-acetyl-beta-glucosaminyl-glycoprotein 4-beta-N-acetylgalactosaminyltransferase 1-like [K09657; EC 2.4.1.244]
  chst10 (109955729): carbohydrate 3-sulfotransferase 10 [K09674; EC 2.8.2.-]
  ndufb11 (109951040): NADH dehydrogenase (ubiquinone) 1 beta subcomplex subunit 11 [K11351]
  ndufa12 (109967824): NADH dehydrogenase (ubiquinone) 1 alpha subcomplex subunit 12 [K11352]
  ndufa13 (109969311): NADH dehydrogenase (ubiquinone) 1 alpha subcomplex subunit 13 [K11353]
  pdhx (109968740): dihydrolipoamide dehydrogenase-binding protein of pyruvate dehydrogenase complex [K13997]
  109965292: 6-phosphofructo-2-kinase/fructose-2, 6-bisphosphatase 1-like isoform X1 [K19028; EC 2.7.1.105, 3.1.3.46]
  109971015: 6-phosphofructo-2-kinase/fructose-2, 6-bisphosphatase 1-like isoform X1 [K19028; EC 2.7.1.105, 3.1.3.46]
  pfkfb2b (109955010): 6-phosphofructo-2-kinase/fructose-2, 6-bisphosphatase 2 isoform X1 [K19029; EC 2.7.1.105, 3.1.3.46]
  109966042: 6-phosphofructo-2-kinase/fructose-2, 6-bisphosphatase 2-like [K19029; EC 2.7.1.105, 3.1.3.46]
  pfkfb4a (109956030): 6-phosphofructo-2-kinase/fructose-2, 6-bisphosphatase 4-like isoform X1 [K19030; EC 2.7.1.105, 3.1.3.46]
  pfkfb4b (109964456): 6-phosphofructo-2-kinase/fructose-2, 6-bisphosphatase 4-like isoform X1 [K19030; EC 2.7.1.105, 3.1.3.46]
  fahd2a (109956535): fumarylacetoacetate hydrolase domain-containing protein 2-like [K29029; EC 5.3.2.2]

This pathway is Metabolic pathways - Monopterus albus (swamp eel).
KEGG pathway malb01100

## Modules complete in this genome
  Steroid hormone biosynthesis, cholesterol => pregnenolone => progesterone (M00107)
  C21-Steroid hormone biosynthesis, progesterone => cortisol/cortisone (M00109)
  C19/C18-Steroid hormone biosynthesis, pregnenolone => androstenedione => estrone (M00110)
  Serine biosynthesis, glycerate-3P => serine (M00020)
  GABA (gamma-Aminobutyrate) shunt (M00027)
  Thyroid hormone biosynthesis, tyrosine => triiodothyronine/thyroxine (M00043)
  C10-C20 isoprenoid biosynthesis, non-plant eukaryotes (M00367)
  Methionine degradation (M00035)
  Pyrimidine degradation, uracil => beta-alanine, thymine => 3-aminoisobutanoate (M00046)
  De novo purine biosynthesis, PRPP + glutamine => IMP (M00048)
  Adenine ribonucleotide biosynthesis, IMP => ADP,ATP (M00049)
  Guanine ribonucleotide biosynthesis, IMP => GDP,GTP (M00050)
  Pyrimidine ribonucleotide biosynthesis, UMP => UDP/UTP,CDP/CTP (M00052)
  Inositol phosphate metabolism, PI=> PIP2 => Ins(1,4,5)P3 => Ins(1,3,4,5)P4 (M00130)
  Inositol phosphate metabolism, Ins(1,3,4,5)P4 => Ins(1,3,4)P3 => myo-inositol (M00131)
  Inositol phosphate metabolism, Ins(1,3,4)P3 => phytate (M00132)
  Polyamine biosynthesis, arginine => ornithine => putrescine (M00134)
  Lysine degradation, lysine => saccharopine => acetoacetyl-CoA (M00032)
  Deoxyribonucleotide biosynthesis, ADP/GDP/CDP/UDP => dATP/dGTP/dCTP/dUTP (M00053)
  Methionine salvage pathway (M00034)
  Leucine degradation, leucine => acetoacetate + acetyl-CoA (M00036)
  beta-Oxidation, acyl-CoA synthesis (M00086)
  GABA biosynthesis, eukaryotes, putrescine => GABA (M00135)
  GPI-anchor biosynthesis, core oligosaccharide (M00065)
  Lactosylceramide biosynthesis (M00066)
  C1-unit interconversion, eukaryotes (M00141)
  NADH:ubiquinone oxidoreductase, mitochondria (M00142)
  N-glycan precursor biosynthesis (M00055)
  Glycosaminoglycan biosynthesis, linkage tetrasaccharide (M00057)
  Glycosaminoglycan biosynthesis, chondroitin sulfate backbone (M00058)
  Glycosaminoglycan biosynthesis, heparan sulfate backbone (M00059)
  Cysteine biosynthesis, homocysteine + serine => cysteine (M00338)
  Melatonin biosynthesis, animals, tryptophan => serotonin => melatonin (M00037)
  Tryptophan metabolism, tryptophan => kynurenine => 2-aminomuconate (M00038)
  Catecholamine biosynthesis, tyrosine => dopamine => noradrenaline => adrenaline (M00042)
  Tyrosine degradation, tyrosine => homogentisate (M00044)
  Histidine degradation, histidine => N-formiminoglutamate => glutamate (M00045)
  Creatine pathway (M00047)
  NADH dehydrogenase (ubiquinone) Fe-S protein/flavoprotein complex, mitochondria (M00143)
  NADH dehydrogenase (ubiquinone) 1 beta subcomplex (M00147)
  Succinate dehydrogenase (ubiquinone) (M00148)
  Citrate cycle, first carbon oxidation, oxaloacetate => 2-oxoglutarate (M00010)
  Citrate cycle, second carbon oxidation, 2-oxoglutarate => oxaloacetate (M00011)
  Glycolysis, core module involving three-carbon compounds (M00002)
  Gluconeogenesis, oxaloacetate => fructose-6P (M00003)
  Pentose phosphate pathway (Pentose phosphate cycle) (M00004)
  PRPP biosynthesis, ribose-5P => PRPP (M00005)
  Pentose phosphate pathway, oxidative phase, glucose-6P => ribulose-5P (M00006)
  Glycolysis (Embden-Meyerhof pathway), glucose => pyruvate (M00001)
  Glutathione biosynthesis, glutamate => glutathione (M00118)
  Fatty acid elongation in endoplasmic reticulum (M00415)
  Pentose phosphate pathway, non-oxidative phase, fructose-6P => ribose-5P (M00007)
  Citrate cycle (TCA cycle, Krebs cycle) (M00009)
  Cholecalciferol biosynthesis (M00103)
  Glucuronate pathway (uronate pathway) (M00014)
  Proline biosynthesis, glutamate => proline (M00015)
  Coenzyme A biosynthesis, pantothenate => CoA (M00120)
  C5 isoprenoid biosynthesis, mevalonate pathway (M00095)
  Acylglycerol degradation (M00098)
  Sphingosine biosynthesis (M00099)
  Sphingosine degradation (M00100)
  Cholesterol biosynthesis, FPP => cholesterol (M00101)
  Propanoyl-CoA metabolism, propanoyl-CoA => succinyl-CoA (M00741)
  Cytochrome bc1 complex respiratory unit (M00151)
  Cytochrome c oxidase (M00154)
  UDP-Glc biosynthesis, Glc => UDP-Glc (M00549)
  Betaine biosynthesis, choline => betaine (M00555)
  Glycine cleavage system (M00621)
  Galactose degradation, Leloir pathway, galactose => alpha-D-glucose-1P (M00632)
  UDP-Gal biosynthesis, Gal => UDP-Gal (M00554)
  Sulfoglycolipids biosynthesis, ceramide/1-alkyl-2-acylglycerol => sulfatide/seminolipid (M00067)
  Glycosphingolipid biosynthesis, ganglio series, LacCer => GT3 (M00069)
  Glycosphingolipid biosynthesis, lacto-series, LacCer => Lc4Cer (M00070)
  Glycosphingolipid biosynthesis, neolacto-series, LacCer => nLc4Cer (M00071)
  N-glycosylation by oligosaccharyltransferase (M00072)
  N-glycan precursor trimming (M00073)
  N-glycan biosynthesis, complex type (M00075)
  Dermatan sulfate degradation (M00076)
  Chondroitin sulfate degradation (M00077)
  V-type ATPase, eukaryotes (M00160)
  Heparan sulfate degradation (M00078)
  Keratan sulfate degradation (M00079)
  Fatty acid biosynthesis, initiation (M00082)
  Fatty acid biosynthesis, elongation (M00083)
  Pyruvate oxidation, pyruvate => acetyl-CoA (M00307)
  Fatty acid elongation in mitochondria (M00085)
  beta-Oxidation (M00087)
  Triacylglycerol biosynthesis (M00089)
  Phosphatidylcholine (PC) biosynthesis, choline => PC (M00090)
  Phosphatidylcholine (PC) biosynthesis, PE => PC (M00091)
  Phosphatidylethanolamine (PE) biosynthesis, ethanolamine => PE (M00092)
  Ceramide biosynthesis (M00094)
  beta-Oxidation, peroxisome, VLCFA (M00861)
  Fatty acid biosynthesis in mitochondria, animals (M00873)
  Heme biosynthesis, animals and fungi, glycine => heme (M00868)
  Tetrahydrobiopterin biosynthesis, GTP => BH4 (M00842)
  Arginine biosynthesis, ornithine => arginine (M00844)
  Glycogen degradation, glycogen => glucose-6P (M00855)
  Glycogen biosynthesis, glucose-1P => glycogen/starch (M00854)
  Lipoic acid biosynthesis, eukaryotes, octanoyl-ACP => dihydrolipoyl-H (M00882)
  Molybdenum cofactor biosynthesis, GTP => molybdenum cofactor (M00880)
  UDP-GlcNAc biosynthesis, eukaryotes, Fru-6P => UDP-GlcNAc (M00892)
  O-glycan biosynthesis, mannose type (core M3) (M00872)
  Pyrimidine deoxyribonucleotide biosynthesis, UDP => dTTP (M00938)
  Proline degradation, proline => glutamate (M00970)
  Proline metabolism (M00972)
  CMP-Neu5Ac/Neu5Gc biosynthesis, animals, UDP-GlcNAc => CMP-Neu5Ac => CMP-Neu5Gc (M00955)
  Betaine metabolism, animals, betaine => glycine (M00974)
  NAD biosynthesis, tryptophan => quinolinate => NAD (M00912)
  GDP-L-Fuc biosynthesis, GDP-Man => GDP-L-Fuc (M01016)
  GPI-anchor remodeling (M00983)
  UDP-GlcNAc biosynthesis, GlcNAc => UDP-GlcNAc (M01003)
  GDP-Man biosynthesis, Man => GDP-Man (M01015)
  GDP-L-Fuc biosynthesis, L-Fuc => GDP-L-Fuc (M01001)
  GDP-Man biosynthesis, Fru-6P => GDP-Man (M01000)
  C19-Steroid hormone biosynthesis, pregnenolone => testosterone => dihydrotestosterone (M00976)

## Related pathways
  Glycolysis / Gluconeogenesis; Citrate cycle (TCA cycle); Pentose phosphate pathway; Pentose and glucuronate interconversions; Fructose and mannose metabolism; Galactose metabolism; Ascorbate and aldarate metabolism; Fatty acid biosynthesis; Fatty acid elongation; Fatty acid degradation; Steroid biosynthesis; Primary bile acid biosynthesis; Ubiquinone and other terpenoid-quinone biosynthesis; Steroid hormone biosynthesis; Oxidative phosphorylation; Arginine biosynthesis; Purine metabolism; Caffeine metabolism; Pyrimidine metabolism; Alanine, aspartate and glutamate metabolism; Glycine, serine and threonine metabolism; Cysteine and methionine metabolism; Valine, leucine and isoleucine degradation; Valine, leucine and isoleucine biosynthesis; Lysine degradation; Arginine and proline metabolism; Histidine metabolism; Tyrosine metabolism; Phenylalanine metabolism; Tryptophan metabolism; Phenylalanine, tyrosine and tryptophan biosynthesis; beta-Alanine metabolism; Taurine and hypotaurine metabolism; Phosphonate and phosphinate metabolism; Selenocompound metabolism; D-Amino acid metabolism; Glutathione metabolism; Starch and sucrose metabolism; N-Glycan biosynthesis; Other glycan degradation; Mucin type O-glycan biosynthesis; Various types of N-glycan biosynthesis; Other types of O-glycan biosynthesis; Mannose type O-glycan biosynthesis; Amino sugar and nucleotide sugar metabolism; Neomycin, kanamycin and gentamicin biosynthesis; Glycosaminoglycan degradation; Glycosaminoglycan biosynthesis - chondroitin sulfate / dermatan sulfate; Glycosaminoglycan biosynthesis - keratan sulfate; Glycosaminoglycan biosynthesis - heparan sulfate / heparin; Glycerolipid metabolism; Inositol phosphate metabolism; Glycosylphosphatidylinositol (GPI)-anchor biosynthesis; Glycerophospholipid metabolism; Ether lipid metabolism; Arachidonic acid metabolism; Linoleic acid metabolism; alpha-Linolenic acid metabolism; Sphingolipid metabolism; Glycosphingolipid biosynthesis - lacto and neolacto series; Glycosphingolipid biosynthesis - globo and isoglobo series; Glycosphingolipid biosynthesis - ganglio series; Pyruvate metabolism; Glyoxylate and dicarboxylate metabolism; Propanoate metabolism; Butanoate metabolism; One carbon pool by folate; Thiamine metabolism; Riboflavin metabolism; Vitamin B6 metabolism; Nicotinate and nicotinamide metabolism; Pantothenate and CoA biosynthesis; Biotin metabolism; Lipoic acid metabolism; Folate biosynthesis; Retinol metabolism; Porphyrin metabolism; Terpenoid backbone biosynthesis; Nitrogen metabolism; Sulfur metabolism; Metabolism of xenobiotics by cytochrome P450; Drug metabolism - cytochrome P450; Drug metabolism - other enzymes; Biosynthesis of unsaturated fatty acids
